One subsystem of CP038001 (sDiegoMart/coralme), a genome-scale metabolic model of an organism or community that the file does not name: 15 reactions and 20 genes.
The model file names no subsystems; reactions are grouped by the subsystem or pathway that their identifiers have in BiGG, VMH, KEGG or MetaCyc, so a group may be only a fragment of its pathway.

1. Allantoate amidinohydrolase  reversible, EC 3.5.3.4
   H2O + Allantoate <=> Urea + (-)-Ureidoglycolate  (cytosol)
   Genes: G_PA14_44850
   Rhea 11016, 11017; KEGG R02422; MetaNetX MNXR95767

2. ATP phosphoribosyltransferase, EC 2.4.2.17
   ATP + 5-Phospho-alpha-D-ribose 1-diphosphate => Diphosphate + 1-(5-Phosphoribosyl)-ATP  (cytosol)
   Genes: G_PA14_57800 and G_PA14_65250
   Rhea 18473, 18474; KEGG R01071; MetaNetX MNXR96132

3. Phosphoribosyl-ATP pyrophosphatase, EC 3.6.1.31
   H2O + 1-(5-Phosphoribosyl)-ATP => H+ + Diphosphate + 1-(5-Phosphoribosyl)-AMP  (cytosol)
   Genes: G_PA14_66950
   Rhea 22828, 22829; KEGG R04035; MetaNetX MNXR103155

4. Phosphoribosyl-AMP cyclohydrolase, EC 3.5.4.19
   H2O + 1-(5-Phosphoribosyl)-AMP => 1-(5-Phosphoribosyl)-5-[(5-phosphoribosylamino)methylideneamino]imidazole-4-carboxamide  (cytosol)
   Genes: G_PA14_66940
   Rhea 20049, 20050; KEGG R04037; MetaNetX MNXR103154

5. 1-(5-phosphoribosyl)-5-[(5-phosphoribosylamino)methylideneamino)imidazole-4-carboxamide isomerase, EC 5.3.1.16
   1-(5-Phosphoribosyl)-5-[(5-phosphoribosylamino)methylideneamino]imidazole-4-carboxamide <=> 5-[(5-phospho-1-deoxyribulos-1-ylamino)methylideneamino]-1-(5-phosphoribosyl)imidazole-4-carboxamide  (cytosol)
   Genes: G_PA14_67890
   Rhea 15469, 15470; KEGG R04640; MetaNetX MNXR103169

6. Imidazole-glycerol-3-phosphate synthase, EC 2.4.2.-, 4.1.3.-
   L-Glutamine + 5-[(5-phospho-1-deoxyribulos-1-ylamino)methylideneamino]-1-(5-phosphoribosyl)imidazole-4-carboxamide => L-Glutamate + H+ + 5-Amino-1-(5-Phospho-D-ribosyl)imidazole-4-carboxamide + D-erythro-1-(Imidazol-4-yl)glycerol 3-phosphate  (cytosol)
   Genes: G_PA14_67880 and G_PA14_67920
   Rhea 24793, 24794; KEGG R04558; MetaNetX MNXR100811

7. Imidazoleglycerol-phosphate dehydratase, EC 4.2.1.19
   D-erythro-1-(Imidazol-4-yl)glycerol 3-phosphate => H2O + 3-(Imidazol-4-yl)-2-oxopropyl phosphate  (cytosol)
   Genes: G_PA14_67930
   Rhea 11040, 11041; KEGG R03457; MetaNetX MNXR100813

8. Histidinol-phosphate transaminase, EC 2.6.1.9
   L-Glutamate + 3-(Imidazol-4-yl)-2-oxopropyl phosphate => 2-Oxoglutarate + L-Histidinol phosphate  (cytosol)
   Genes: G_PA14_23290 or G_PA14_57770
   Rhea 23744, 23745; KEGG R03243; MetaNetX MNXR95852

9. Histidinol-phosphatase, EC 3.1.3.15, 3.1.3.82, 3.1.3.83
   H2O + L-Histidinol phosphate => Phosphate + L-Histidinol  (cytosol)
   Genes: G_PA14_00070 or G_PA14_04380
   Rhea 14465, 14466; KEGG R03013; MetaNetX MNXR100642

10. Histidinol dehydrogenase, EC 1.1.1.23
   H2O + 2 NAD+ + L-Histidinol => 3 H+ + 2 NADH + L-Histidine  (cytosol)
   Genes: G_PA14_57780
   Rhea 20641, 20642; KEGG R01158; MetaNetX MNXR100587

11. Histidase r, EC 4.3.1.3, 1.8.4.-
   L-Histidine => Ammonium + Urocanate  (cytosol)
   Genes: G_PA14_67260 or G_PA14_67320
   Rhea 21232, 21233; KEGG R01168; MetaNetX MNXR100639

12. Urocanase, EC 4.2.1.49
   H2O + Urocanate => 4-Imidazolone-5-propanoate  (cytosol)
   Genes: G_PA14_67350
   Rhea 13101, 13102; KEGG R02914; MetaNetX MNXR105150

13. Imidazolonepropionase, EC 3.5.2.-, 3.5.2.7
   H2O + 4-Imidazolone-5-propanoate => H+ + N-Formimidoyl-L-glutamate  (cytosol)
   Genes: G_PA14_67250
   Rhea 23660, 23661; KEGG R02288; MetaNetX MNXR100896

14. N formimino L glutamate inimohydrolase, EC 3.5.3.13
   H2O + H+ + N-Formimidoyl-L-glutamate => Ammonium + N-Formyl-L-glutamate  (cytosol)
   Genes: G_PA14_67440

15. N Formyl L glutamate amidohydrolase, EC 3.5.3.8
   H2O + N-Formyl-L-glutamate => L-Glutamate + Formate  (cytosol)
   Genes: G_PA14_67240

Genes: G_PA14_44850, G_PA14_57800, G_PA14_65250, G_PA14_67260, G_PA14_67320, G_PA14_57780, G_PA14_00070, G_PA14_04380, G_PA14_23290, G_PA14_57770, G_PA14_67880, G_PA14_67920, G_PA14_67930, G_PA14_67250, G_PA14_66940, G_PA14_66950, G_PA14_67890, G_PA14_67350, G_PA14_67240, G_PA14_67440

Subsystem: Histidine metabolism